beta-Alanine metabolism in Desulfotalea psychrophila (strain LSv54 / DSM 12343)
Subsystem of Path2Models BMID000000140717, a genome-scale metabolic model of Desulfotalea psychrophila (strain LSv54 / DSM 12343). It holds 7 reactions and 9 genes.
The model assigns no subsystems; reactions are grouped by the KEGG pathway of their KEGG reaction, so a group may be only a fragment of its pathway. Arrows are two-way because the pipeline did not curate directions.

- H2O + 4-ammoniobutanal + NAD(+) ⇌ 2 H(+) + NADH(2-) + 4-aminobutanoate in the intracellular. 4-aminobutanal:NAD+ 1-oxidoreductase (EC 1.2.1.-, 1.2.1.19, 1.2.1.3), encoded by DP2332. KEGG R02549.
- CoA + 3-oxopropanoate + NAD(+) ⇌ NADH(2-) + CO(2) + acetyl-CoA(4-) in the intracellular. 3-Oxopropanoate:NAD+ oxidoreductase (decarboxylating, CoA-acetylating) (EC 1.2.1.-, 1.2.1.18, 1.2.1.27), encoded by DP1915 or MetaCyc_GJW5_1979_MONOMER. KEGG R00705.
- CO(2) + acetyl-CoA(4-) + NADPH ⇌ CoA + 3-oxopropanoate + NADP(+) in the intracellular. 3-Oxopropanoate:NADP+ oxidoreductase (decarboxylating, CoA-acetylating) (EC 1.2.1.-, 1.2.1.18), encoded by DP1915. KEGG R00706.
- H(+) + L-aspartate(1-) ⇌ CO(2) + beta-alanine zwitterion in the intracellular. L-aspartate 1-carboxy-lyase (beta-alanine-forming) (EC 4.1.1.11, 4.1.1.15), encoded by DP0385 or DP1942 or MetaCyc_GJW5_2006_MONOMER. KEGG R00489.
- H(+) + diphosphate(3-) + AMP + (R)-pantothenate ⇌ beta-alanine zwitterion + ATP + (R)-pantoate in the intracellular. (R)-Pantoate:beta-alanine ligase (AMP-forming) (EC 6.3.2.1), encoded by DP1943 or MetaCyc_GJW5_2007_MONOMER. KEGG R02473.
- H2O + 3-ammoniopropanal + NAD(+) ⇌ 2 H(+) + NADH(2-) + beta-alanine zwitterion in the intracellular. 3-aminopropanal:NAD+ oxidoreductase (EC 1.2.1.-, 1.2.1.19, 1.2.1.3, 1.2.1.5, 1.2.1.8), encoded by DP2332. KEGG R00904.
- H(+) + 5'-S-methyl-5'-thioadenosine + spermine(4+) ⇌ spermidine(3+) + S-adenosylmethioninaminium in the intracellular. S-adenosylmethioninamine:spermidine 3-aminopropyltransferase (EC 2.5.1.16, 2.5.1.22), encoded by DP3107. KEGG R02869.

Genes: DP2332, DP3107, DP1915, MetaCyc_GJW5_1979_MONOMER, DP1943, MetaCyc_GJW5_2007_MONOMER, DP0385, DP1942, MetaCyc_GJW5_2006_MONOMER